One subsystem of 16bestgem Phytophthora infestans, a genome-scale metabolic model of Phytophthora infestans: 3 reactions and 56 genes.

- L-phenylalanine + H+ -> 2-phenylethylamine + CO2 in the cytosol. L-Phenylalanine carboxy-lyase, encoded by (PITG_15582T0) or (PITG_11036T0) or (PITG_22639T0) or (PITG_10094T0).
- 2-phenylethylamine + dioxygen + H2O -> phenylacetaldehyde + ammonium + hydrogen peroxide in the cytosol. phenylethylamine oxidase, encoded by (PITG_01166T0) or (PITG_01941T0) or (PITG_01064T0 and PITG_22200T0) or (PITG_06972T0) or (PITG_14911T0) or (PITG_03731T0 and PITG_03055T0) or (PITG_17346T0) or (PITG_03730T0) or (PITG_02760T0).
- 2-phenylethanol + NAD+ <-> H+ + phenylacetaldehyde + NADH in the cytosol. Phenylethylalcohol:NAD+ oxidoreductase, encoded by (PITG_20629T0) or (PITG_02902T0 and PITG_02899T0 and PITG_02901T0) or (PITG_17850T0 and PITG_21743T0 and PITG_23241T0 and PITG_08869T0 and PITG_00972T0 and PITG_22864T0 and PITG_02188T0 and PITG_21744T0 and PITG_08841T0 and PITG_08843T0 and PITG_08842T0 and PITG_11623T0 and PITG_21585T0 and PITG_08846T0 and PITG_17046T0 and PITG_08850T0 and PITG_10855T0 and PITG_08867T0 and PITG_17045T0 and PITG_08866T0 and PITG_08803T0 and PITG_08845T0 and PITG_08844T0) or (PITG_02428T0) or (PITG_05373T0) or (PITG_10290T0 and PITG_11293T0 and PITG_10292T0 and PITG_10293T0 and PITG_11294T0 and PITG_11295T0) or (PITG_17850T0 and PITG_21743T0 and PITG_11293T0 and PITG_11295T0 and PITG_23241T0 and PITG_08869T0 and PITG_00972T0 and PITG_22864T0 and PITG_02188T0 and PITG_10292T0 and PITG_21744T0 and PITG_08841T0 and PITG_08843T0 and PITG_08842T0 and PITG_11623T0 and PITG_21585T0 and PITG_08846T0 and PITG_10293T0 and PITG_17046T0 and PITG_11294T0 and PITG_08850T0 and PITG_10855T0 and PITG_08867T0 and PITG_17045T0 and PITG_08866T0 and PITG_08803T0 and PITG_10290T0 and PITG_08845T0 and PITG_08844T0) or (PITG_08679T0 and PITG_08677T0) or (PITG_08266T0 and PITG_10095T0) or (PITG_17667T0) or (PITG_09003T0).

Subsystem: phenylethanol biosynthesis